Fe(II) oxidation in an organism or community that the file does not name
Subsystem of BO (cumbof/muODE), a genome-scale metabolic model of an organism or community that the file does not name. It holds 14 reactions and 11 genes.

1. quinone reductase (rxn05747_c0), EC 7.1.1.2
   H+ + NADH + Menaquinone 7 -> NAD + mql7  (cytosol)
   Genes: CP012938_1_2845

2. NADH:ubiquinone oxidoreductase (rxn06108_c0), EC 7.1.1.2
   H+ + NADH + Q -> NAD + QH2  (cytosol)
   Genes: (CP012938_1_4239 and CP012938_1_4240 and CP012938_1_4241 and CP012938_1_4245 and CP012938_1_4246 and (CP012938_1_4900 or CP012938_1_502) and CP012938_1_497 and CP012938_1_498 and CP012938_1_501) or CP012938_1_2845

3. NADH dehydrogenase (ubiquinone-8 & 3 protons) (periplasm) (rxn08972_c0), EC 7.1.1.2
   5 H+ [cytosol] + NADH [cytosol] + Ubiquinone-8 [cytosol] <-> NAD [cytosol] + 4 H+ [extracellular space] + Ubiquinol-8 [cytosol]
   Genes: CP012938_1_2845

4. dihydronicotinamide adenine dinucleotide-coenzyme Q reductase (rxn08975_c0), EC 7.1.1.2
   H+ + NADH + Ubiquinone-8 -> NAD + Ubiquinol-8  (cytosol)
   Genes: CP012938_1_2845

5. Complex I dehydrogenase (rxn09523_c0), EC 7.1.1.2
   H+ + NADH + Ubiquinone-6 -> NAD + Ubiquinol-6  (cytosol)
   Genes: CP012938_1_2845

6. NADH dehydrogenase (menaquinone-7 & 4 protons) (rxn13727_c0), EC 7.1.1.2
   5 H+ [cytosol] + NADH [cytosol] + Menaquinone 7 [cytosol] -> NAD [cytosol] + 4 H+ [extracellular space] + mql7 [cytosol]
   Genes: CP012938_1_2845

7. NADH dehydrogenase (methylmenaquinone7 & no proton) (rxn13728_c0), EC 7.1.1.2
   H+ + NADH + methylmenaquinone 7 -> NAD + methymenaquinol 7  (cytosol)
   Genes: CP012938_1_2845

8. NADH dehydrogenase (methylmenaquinone-7 & 4 protons) (rxn13729_c0), EC 7.1.1.2
   5 H+ [cytosol] + NADH [cytosol] + methylmenaquinone 7 [cytosol] <-> NAD [cytosol] + 4 H+ [extracellular space] + methymenaquinol 7 [cytosol]
   Genes: CP012938_1_2845

9. NADH dehydrogenase (menaquinone-8 & 0 protons) (rxn08971_c0), EC 7.1.1.2
   H+ + NADH + Menaquinone 8 -> NAD + Menaquinol 8  (cytosol)
   Genes: CP012938_1_2845

10. NADH dehydrogenase (menaquinone-8 & 3 protons) (periplasm) (rxn08973_c0), EC 7.1.1.2
   NAD [cytosol] + 3 H+ [extracellular space] + Menaquinol 8 [cytosol] -> 4 H+ [cytosol] + NADH [cytosol] + Menaquinone 8 [cytosol]
   Genes: CP012938_1_2845

11. NADH dehydrogenase (menaquinone-8 & 2 protons) (rxn10123_c0), EC 7.1.1.2
   3 H+ [cytosol] + NADH [cytosol] + Menaquinone 8 [cytosol] -> NAD [cytosol] + 2 H+ [extracellular space] + Menaquinol 8 [cytosol]
   Genes: CP012938_1_2845

12. NADH dehydrogenase (demethylmenaquinone-8 & 3 protons) (periplasm) (rxn08974_c0), EC 7.1.1.2
   NAD [cytosol] + 3 H+ [extracellular space] + 2-Demethylmenaquinol 8 [cytosol] -> 4 H+ [cytosol] + NADH [cytosol] + 2-Demethylmenaquinone 8 [cytosol]
   Genes: CP012938_1_2845

13. quinone reductase (rxn08976_c0), EC 7.1.1.2
   H+ + NADH + 2-Demethylmenaquinone 8 -> NAD + 2-Demethylmenaquinol 8  (cytosol)
   Genes: CP012938_1_2845

14. NADH dehydrogenase (demethylmenaquinone-8 & 2.8 protons) (rxn10124_c0), EC 7.1.1.2
   3.8 H+ [cytosol] + NADH [cytosol] + 2-Demethylmenaquinone 8 [cytosol] -> NAD [cytosol] + 2.8 H+ [extracellular space] + 2-Demethylmenaquinol 8 [cytosol]
   Genes: CP012938_1_2845

Genes: CP012938_1_2845, CP012938_1_4239, CP012938_1_4240, CP012938_1_4241, CP012938_1_4245, CP012938_1_4246, CP012938_1_4900, CP012938_1_502, CP012938_1_497, CP012938_1_498, CP012938_1_501